One subsystem of ih1_transposed_filled_constrained (YahyaFarooqi/AntiGEM), a genome-scale metabolic model of Bacillus subtilis subsp. subtilis str. 168: 9 reactions and 13 genes.
The model file names no subsystems; reactions are grouped by the subsystem or pathway that their identifiers have in BiGG, VMH, KEGG or MetaCyc, so a group may be only a fragment of its pathway.

1. Lipoteichoic acid synthesis  n24   linked  glucose substituted
   2400 CDPglycerol + Diglucosyl 1 2 diacylglycerol + 2400 UDPglucose => 2400 CMP + 4800 H+ + Lipoteichoic acid n24 linked glucose substituted + 2400 UDP  (cytosol)

2. Lipoteichoic acid synthesis  n24   linked  N acetylglucosamine substituted
   2400 CDPglycerol + Diglucosyl 1 2 diacylglycerol + 2400 UDP-N-acetyl-D-glucosamine => 2400 CMP + 4800 H+ + Lipoteichoic acid n24 linked N acetyl D glucosamine + 2400 UDP  (cytosol)

3. Lipoteichoic acid synthesis  n24   linked  unsubstituted
   2400 CDPglycerol + Diglucosyl 1 2 diacylglycerol => 2400 CMP + 2400 H+ + Lipoteichoic acid n24 linked unsubstituted  (cytosol)

4. Lipoteichoic acid synthesis  n24   unliked  D alanine substituted
   2400 D-Alanine + 2400 ATP + 2400 CDPglycerol + Diglucosyl 1 2 diacylglycerol + 2400 H2O => 2400 AMP + 2400 CMP + 4800 H+ + Lipoteichoic acid n24 linked D alanine substituted + 2400 Diphosphate  (cytosol)
   Genes: dltA and dltB and dltC and dltD

5. Peptidoglycan subunit synthesis
   Undecaprenyl-diphospho-N-acetylmuramoyl-(N-acetylglucosamine)-L-ala-D-glu-meso-2,6-diaminopimeloyl-D-ala-D-ala => H+ + Peptidoglycan subunit of Bacillus subtilis + Undecaprenyl diphosphate  (cytosol)

6. Glycerol teichoic acid  n45   unlinked  unsubstituted
   45 CDPglycerol + UDP-N-acetyl-D-glucosamine + UDP-N-acetyl-D-mannosamine => 45 CMP + Glycerol teichoic acid n45 unlinked unsubstituted + 46 H+ + UDP + UMP  (cytosol)
   Genes: tagA and tagB and tagF and tagG and tagH and tagO

7. Minor teichoic acid synthesis  n30
   30 H2O + 30 UDP N acetyl D galactosamine + 30 UDPglucose => 60 H+ + Minor teichoic acid acetylgalactosamine glucose phosphate n30 + 30 UDP + 30 UMP  (cytosol)
   Genes: ggaA and ggaB

8. Glycerol teichoic acid  n45   unlinked  D ala substituted
   45 D-Alanine + 45 ATP + 45 CDPglycerol + 45 H2O + UDP-N-acetyl-D-glucosamine + UDP-N-acetyl-D-mannosamine => 45 AMP + 45 CMP + Glycerol teichoic acid n45 unlinked D ala substituted + 91 H+ + 45 Diphosphate + UDP + UMP  (cytosol)
   Genes: dltA and dltB and dltC and dltD and tagA and tagB and tagF and tagG and tagH and tagO

9. Glycerol teichoic acid  n45   unlinked  glucose substituted
   45 CDPglycerol + H2O + UDP-N-acetyl-D-glucosamine + UDP-N-acetyl-D-mannosamine + 45 UDPglucose => 45 CMP + Glycerol teichoic acid n45 unlinked glucose substituted + 91 H+ + 46 UDP + UMP  (cytosol)
   Genes: tagA and tagB and tagE and tagF and tagG and tagH and tagO

Genes: dltA, dltB, dltC, dltD, tagA, tagB, tagF, tagG, tagH, tagO, ggaA, ggaB, tagE

Subsystem: Cell wall